# Cardiolipin Biosynthesis CL(22:5(4Z,7Z,10Z,13Z,16Z)/16:1(9Z)/18:2(9Z,12Z)/22:5(7Z,10Z,13Z,16Z,19Z)) (SMP0316880)

Organism: Mus musculus
Category: Metabolite Pathway / Metabolic

## Description
Cardiolipin (CL) is an important component of the inner mitochondrial membrane where it constitutes about 20% of the total lipid composition. It is essential for the optimal function of numerous enzymes that are involved in mitochondrial energy metabolism (Wikipedia). Cardiolipin biosynthesis occurs mainly in the mitochondria, but there also exists an alternative synthesis route for CDP-diacylglycerol that takes place in the endoplasmic reticulum. This second route may supplement this pathway. All membrane-localized enzymes are coloured dark green in the image. First, dihydroxyacetone phosphate (or glycerone phosphate) from glycolysis is used by the cytosolic enzyme glycerol-3-phosphate dehydrogenase [NAD(+)] to synthesize sn-glycerol 3-phosphate. Second, the mitochondrial outer membrane enzyme glycerol-3-phosphate acyltransferase esterifies an acyl-group to the sn-1 position of sn-glycerol 3-phosphate to form 1-acyl-sn-glycerol 3-phosphate (lysophosphatidic acid or LPA). Third, the enzyme 1-acyl-sn-glycerol-3-phosphate acyltransferase converts LPA into phosphatidic acid (PA or 1,2-diacyl-sn-glycerol 3-phosphate) by esterifying an acyl-group to the sn-2 position of the glycerol backbone. PA is then transferred to the inner mitochondrial membrane to continue cardiolipin synthesis. Fourth, magnesium-dependent phosphatidate cytidylyltransferase catalyzes the conversion of PA into CDP-diacylglycerol. Fifth, CDP-diacylglycerol--glycerol-3-phosphate 3-phosphatidyltransferase synthesizes phosphatidylglycerophosphate (PGP). Sixth, phosphatidylglycerophosphatase and protein-tyrosine phosphatase dephosphorylates PGP to form phosphatidylglycerol (PG). Last, cardiolipin synthase catalyzes the synthesis of cardiolipin by transferring a phosphatidyl group from a second CDP-diacylglycerol to PG. It requires a divalent metal cation cofactor.

## References
PMID 3027100, PMID 3755721, PMID 3015943, PMID 1721057, PMID 16682971, PMID 16141072